One subsystem of Path2Models BMID000000141987, a genome-scale metabolic model of Acinetobacter calcoaceticus (strain PHEA-2): 25 reactions and 73 genes.
The model assigns no subsystems; reactions are grouped by the KEGG pathway of their KEGG reaction, so a group may be only a fragment of its pathway. Arrows are two-way because the pipeline did not curate directions.

1. Acetyl-CoA:acetyl-CoA C-acetyltransferase, EC 2.3.1.16, 2.3.1.9
   CoA + acetoacetyl-CoA(4-) <=> 2 acetyl-CoA(4-)  (intracellular)
   Genes: dcaF or thlA or fadI or thlA or fadA

2. acetaldehyde:NAD+ oxidoreductase (CoA-acetylating), EC 1.2.1.10
   H(+) + NADH(2-) + acetyl-CoA(4-) <=> CoA + acetaldehyde + NAD(+)  (intracellular)
   Genes: MetaCyc_GH86_241_MONOMER or MetaCyc_GH86_384_MONOMER or MetaCyc_GH86_692_MONOMER or MetaCyc_GH86_717_MONOMER or MetaCyc_GH86_1270_MONOMER or MetaCyc_GH86_1326_MONOMER or MetaCyc_GH86_1599_MONOMER

3. benzene,NADH:oxygene 1,2-oxidoreductase, EC 1.14.12.3
   H(+) + NADH(2-) + benzene + dioxygen <=> cis-1,2-dihydrobenzene-1,2-diol + NAD(+)  (intracellular)
   Genes: ndoA or BDGL_001694

4. phenol hydroxylase, EC 1.14.13.-
   H2O + phenol + NAD(+) <=> H(+) + NADH(2-) + benzene + dioxygen  (intracellular)
   Genes: mphP or mphO or mphN or mphM or mphL or mphK

5. phenol hydroxylase, EC 1.14.13.-, 1.14.13.29, 1.14.13.7
   H(+) + NADH(2-) + phenol + dioxygen <=> catechol + H2O + NAD(+)  (intracellular)
   Genes: mphP or mphO or mphN or mphM or mphL or mphK

6. (1R,6S)-1,6-dihydroxycyclohexa-2,4-diene-1-carboxylate:NAD+ oxidoreductase (decarboxylating), EC 1.3.1.25
   NADH(2-) + CO(2) + catechol <=> (1R,6S)-1,6-dihydroxycyclohexa-2,4-diene-1-carboxylate + NAD(+)  (intracellular)
   Genes: benD or MetaCyc_GH86_472_MONOMER

7. R05621, EC 1.14.12.10
   H(+) + NADH(2-) + benzoate + dioxygen <=> (1R,6S)-1,6-dihydroxycyclohexa-2,4-diene-1-carboxylate + NAD(+)  (intracellular)
   Genes: benC or benB or benA or MetaCyc_GH86_474_MONOMER or MetaCyc_GH86_475_MONOMER

8. R05622, EC 1.14.12.10
   H(+) + benzoate + dioxygen + NADPH <=> (1R,6S)-1,6-dihydroxycyclohexa-2,4-diene-1-carboxylate + NADP(+)  (intracellular)
   Genes: benC or benB or benA

9. 4-hydroxybenzoate,NADPH:oxygen oxidoreductase (3-hydroxylating), EC 1.14.13.2, 1.14.13.33
   H2O + 3,4-dihydroxybenzoate + NADP(+) <=> H(+) + 4-hydroxybenzoate + dioxygen + NADPH  (intracellular)
   Genes: pobA or MetaCyc_GH86_726_MONOMER

10. 4-hydroxybenzoate,NADH:oxygen oxidoreductase (3-hydroxylating), EC 1.14.13.33
   H2O + 3,4-dihydroxybenzoate + NAD(+) <=> H(+) + NADH(2-) + 4-hydroxybenzoate + dioxygen  (intracellular)
   Genes: pobA

11. 2-Hydroxymuconate semialdehyde:NAD+ 6-oxidoreductase, EC 1.2.1.-, 1.2.1.32, 1.2.1.85
   2-Hydroxymuconate semialdehyde + H2O + NAD(+) <=> H(+) + NADH(2-) + (3E)-2-oxohex-3-enedioate  (intracellular)
   Genes: MetaCyc_GH86_212_MONOMER

12. 4-Oxalocrotonate carboxy-lyase, EC 4.1.1.77
   H(+) + (3E)-2-oxohex-3-enedioate <=> CO(2) + 2-Hydroxy-2,4-pentadienoate  (intracellular)

13. 4-Carboxymuconolactone carboxy-lyase, EC 4.1.1.44
   H(+) + 2-(carboxylatomethyl)-5-oxo-2,5-dihydro-2-furoate(2-) <=> CO(2) + 5-oxo-4,5-dihydro-2-furylacetate  (intracellular)
   Genes: pcaC or pcaC or pcaC or MetaCyc_GH86_722_MONOMER or MetaCyc_GH86_1377_MONOMER or MetaCyc_GH86_1844_MONOMER

14. 4-carboxymethylbut-3-en-4-olide enol-lactonohydrolase, EC 3.1.1.24
   H2O + 5-oxo-4,5-dihydro-2-furylacetate <=> H(+) + 3-oxoadipate  (intracellular)
   Genes: catD or pcaD or MetaCyc_GH86_238_MONOMER or MetaCyc_GH86_1341_MONOMER or MetaCyc_GH86_1379_MONOMER

15. Succinyl-CoA:3-oxoadipate CoA-transferase, EC 2.8.3.6
   3-oxoadipate + succinyl-CoA(5-) <=> 3-oxoadipyl-CoA(5-) + succinate(2-)  (intracellular)
   Genes: dcaI or dcaJ or catI or catJ or pcaJ

16. 3-oxoadipate:NADP+ oxidoreductase, EC 1.3.1.32
   H(+) + maleylacetate + NADPH <=> NADP(+) + 3-oxoadipate  (intracellular)
   Genes: MetaCyc_GH86_717_MONOMER

17. (S)-3-Hydroxybutanoyl-CoA:NADP+ oxidoreductase, EC 1.1.1.157, 1.1.1.35
   H(+) + acetoacetyl-CoA(4-) + NADPH <=> (S)-3-hydroxybutanoyl-CoA(4-) + NADP(+)  (intracellular)
   Genes: paaH or dcaH or fadJ or fadB

18. (S)-3-Hydroxybutanoyl-CoA hydro-lyase, EC 4.2.1.-, 4.2.1.116, 4.2.1.17, 4.2.1.55
   H2O + crotonoyl-CoA(4-) <=> (S)-3-hydroxybutanoyl-CoA(4-)  (intracellular)
   Genes: paaF or fadJ or fadB1 or fadB or MetaCyc_GH86_226_MONOMER or MetaCyc_GH86_692_MONOMER or MetaCyc_GH86_699_MONOMER or MetaCyc_GH86_700_MONOMER or MetaCyc_GH86_739_MONOMER or MetaCyc_GH86_746_MONOMER or MetaCyc_GH86_760_MONOMER or MetaCyc_GH86_970_MONOMER or MetaCyc_GH86_2040_MONOMER or MetaCyc_GH86_2507_MONOMER or MetaCyc_GH86_3087_MONOMER or MetaCyc_GH86_3088_MONOMER or MetaCyc_GH86_3552_MONOMER

19. 5-oxo-2,5-dihydrofuran-2-acetate delta3-delat2-isomerase, EC 5.3.3.4
   5-oxo-2,5-dihydro-2-furylacetate <=> 5-oxo-4,5-dihydro-2-furylacetate  (intracellular)
   Genes: catC or MetaCyc_GH86_1336_MONOMER

20. Glutaconyl-1-CoA carboxy-lyase, EC 1.3.8.6, 4.1.1.70
   H(+) + trans-glutaconyl-CoA <=> CO(2) + crotonoyl-CoA(4-)  (intracellular)
   Genes: MetaCyc_GH86_3642_MONOMER

21. Protocatechuate:oxygen 3,4-oxidoreductase (decyclizing), EC 1.13.11.3
   2 H(+) + 3-carboxy-cis,cis-muconate(3-) <=> 3,4-dihydroxybenzoate + dioxygen  (intracellular)
   Genes: pcaG or pcaH or MetaCyc_GH86_1376_MONOMER

22. Catechol:oxygen 1,2-oxidoreductase(decyclizing), EC 1.13.11.1
   2 H(+) + cis,cis-muconate <=> catechol + dioxygen  (intracellular)
   Genes: catA or MetaCyc_GH86_1337_MONOMER

23. 2-Carboxy-2,5-dihydro-5-oxofuran-2-acetate lyase (decyclizing), EC 5.5.1.2
   H(+) + 3-carboxy-cis,cis-muconate(3-) <=> 2-(carboxylatomethyl)-5-oxo-2,5-dihydro-2-furoate(2-)  (intracellular)
   Genes: pcaB or MetaCyc_GH86_1380_MONOMER

24. 2,5-Dihydro-5-oxofuran-2-acetate lyase (decyclizing), EC 5.5.1.1
   H(+) + cis,cis-muconate <=> 5-oxo-2,5-dihydro-2-furylacetate  (intracellular)
   Genes: catB or MetaCyc_GH86_1335_MONOMER

25. benzoate:CoA ligase (AMP-forming), EC 6.2.1.25
   diphosphate(3-) + AMP + benzoyl-CoA <=> CoA + benzoate + ATP  (intracellular)

Genes: paaF, fadJ, fadB1, fadB, MetaCyc_GH86_226_MONOMER, MetaCyc_GH86_692_MONOMER, MetaCyc_GH86_699_MONOMER, MetaCyc_GH86_700_MONOMER, MetaCyc_GH86_739_MONOMER, MetaCyc_GH86_746_MONOMER, MetaCyc_GH86_760_MONOMER, MetaCyc_GH86_970_MONOMER, MetaCyc_GH86_2040_MONOMER, MetaCyc_GH86_2507_MONOMER, MetaCyc_GH86_3087_MONOMER, MetaCyc_GH86_3088_MONOMER, MetaCyc_GH86_3552_MONOMER, dcaF, thlA, fadI, fadA, ndoA, BDGL_001694, mphP, mphO, mphN, mphM, mphL, mphK, pobA, MetaCyc_GH86_726_MONOMER, pcaG, pcaH, MetaCyc_GH86_1376_MONOMER, pcaB, MetaCyc_GH86_1380_MONOMER, pcaC, MetaCyc_GH86_722_MONOMER, MetaCyc_GH86_1377_MONOMER, MetaCyc_GH86_1844_MONOMER, paaH, dcaH, benD, MetaCyc_GH86_472_MONOMER, catD, pcaD, MetaCyc_GH86_238_MONOMER, MetaCyc_GH86_1341_MONOMER, MetaCyc_GH86_1379_MONOMER, catC, MetaCyc_GH86_1336_MONOMER, catB, MetaCyc_GH86_1335_MONOMER, catA, MetaCyc_GH86_1337_MONOMER, benC, benB, benA, MetaCyc_GH86_474_MONOMER, MetaCyc_GH86_475_MONOMER, dcaI, dcaJ, catI, catJ, pcaJ, MetaCyc_GH86_241_MONOMER, MetaCyc_GH86_384_MONOMER, MetaCyc_GH86_717_MONOMER, MetaCyc_GH86_1270_MONOMER, MetaCyc_GH86_1326_MONOMER, MetaCyc_GH86_1599_MONOMER, MetaCyc_GH86_3642_MONOMER, MetaCyc_GH86_212_MONOMER

Subsystem: Benzoate degradation